SRR9222129.asm1 (Gibbons-Lab/2021_microbiome_course_data): Carbohydrates and related molecules
Organism: an organism or community that the file does not name
9 reactions and 6 genes.
The model file names no subsystems; reactions are grouped by the subsystem or pathway that their identifiers have in BiGG, VMH, KEGG or MetaCyc, so a group may be only a fragment of its pathway.

1. Arabinose reductase, EC 1.1.1.2, 1.1.1.21
   L-Arabinose + H+ + Nicotinamide adenine dinucleotide phosphate - reduced ⇌ L Arabinitol + Nicotinamide adenine dinucleotide phosphate  (cytosol)
   Genes: k141_34_56
   MetaNetX MNXR95911

2. Beta glucosidase  cellobiose, EC 3.2.1.21, 3.2.1.74
   Cellobiose + H2O → 2 D-Glucose  (extracellular space)
   Genes: k141_3_122 or k141_78_93
   KEGG R00306, R06104; MetaNetX MNXR96241

3. Beta glucosidase  methyl alpha D glucoside, EC 3.2.1.21
   H2O + Alpha Methyl D glucoside → D-Glucose + Methanol  (extracellular space)
   Genes: k141_3_122
   MetaNetX MNXR142673

4. Beta glucosidase, EC 3.2.1.21
   H2O + Beta Methylglucoside → D-Glucose + Methanol  (extracellular space)
   Genes: k141_3_122
   MetaNetX MNXR96248

5. FORAMD, EC 3.5.1.49
   Formamide + H2O → Formate + Ammonium  (cytosol)
   Genes: k141_78_32
   Rhea 21948, 21949; KEGG R00524; MetaNetX MNXR99615

6. Maltodextrin glucosidase  dextrin
   Dextrin + 2 H2O → 2 D-Glucose  (cytosol)
   Genes: k141_34_65
   MetaNetX MNXR101624

7. B phosphoglucomutase, EC 5.4.2.6
   Beta D glucose 6 phosphate ⇌ Beta D Glucose 1 phosphate  (cytosol)
   Rhea 20113, 20114; KEGG R02728; MetaNetX MNXR102549

8. Salicin 6 phosphate glucohydrolase, EC 3.2.1.86
   H2O + Salicin 6-phosphate → 2 Hydroxymethyl phenol + D-Glucose 6-phosphate  (cytosol)
   Genes: k141_3_122
   MetaNetX MNXR95104

9. Tartrate decarboxylase, EC 4.1.1.73
   H+ + L-tartrate → CO2 + (R)-Glycerate  (cytosol)
   Genes: k141_68_7
   Rhea 13317, 13318; KEGG R01751; MetaNetX MNXR104719

Genes: k141_34_56, k141_3_122, k141_78_93, k141_78_32, k141_34_65, k141_68_7